Metabolic pathways - Panthera leo (lion) (part 6 of 13)
KEGG pathway plez01100
Organism: Panthera leo (lion) (Eukaryotes > Animals > Mammals > Carnivora)
Derived from the reference map by orthology, which does not show that the pathway is active here.

## Tetrahydrofolate biosynthesis, GTP => THF (module M00126, partly present)
(3) 2,5-Diaminopyrimidine nucleoside triphosphate <=> 2,5-Diamino-6-(5'-triphosphoryl-3',4'-trihydroxy-2'-oxopentyl)-amino-4-oxopyrimidine. Reaction R05048 (GCH1), as in step 3 of module M00842.
(4) 2,5-Diamino-6-(5'-triphosphoryl-3',4'-trihydroxy-2'-oxopentyl)-amino-4-oxopyrimidine <=> 7,8-Dihydroneopterin 3'-triphosphate. Reaction R04639 (GCH1), as in step 4 of module M00842.
(5) 7,8-Dihydroneopterin 3'-triphosphate <=> Dihydroneopterin phosphate. Reaction R04638. No gene is listed for this step.
(6) Dihydroneopterin phosphate <=> 7,8-Dihydroneopterin. Reaction R04621. No gene is listed for this step.
Alternative to steps 5-6: 7,8-Dihydroneopterin 3'-triphosphate <=> 7,8-Dihydroneopterin. 7,8-Dihydroneopterin 3'-triphosphate + 3 H2O <=> 7,8-Dihydroneopterin + 3 Orthophosphate (R04620, EC 3.1.3.1). Catalysed by alkaline phosphatase: ALPL (122227290), ALPI (122228368).
(7) 7,8-Dihydroneopterin <=> 6-(Hydroxymethyl)-7,8-dihydropterin. Reaction R03504. No gene is listed for this step.
(8) 6-(Hydroxymethyl)-7,8-dihydropterin <=> 6-Hydroxymethyl-7,8-dihydropterin diphosphate. Reaction R03503. No gene is listed for this step.
(9) From the product of step 7: 6-(Hydroxymethyl)-7,8-dihydropterin <=> Dihydropteroate. Reaction R03066. No gene is listed for this step.
(10) From the product of step 8: 6-Hydroxymethyl-7,8-dihydropterin diphosphate <=> Dihydropteroate. Reaction R03067. No gene is listed for this step.
(11) Dihydropteroate <=> Dihydrofolate. ATP + Dihydropteroate + L-Glutamate <=> ADP + Orthophosphate + Dihydrofolate (R02237, EC 6.3.2.17). Catalysed by folylpolyglutamate synthase: FPGS (122204781).
(12) Dihydrofolate <=> Tetrahydrofolate. Tetrahydrofolate + NAD+ <=> Dihydrofolate + NADH + H+ (R00936, EC 1.5.1.3). Catalysed by dihydrofolate reductase: 122220036, DHFR (122222186). Alternatively: Tetrahydrofolate + NADP+ <=> Dihydrofolate + NADPH + H+ (R00939, EC 1.5.1.3). Catalysed by dihydrofolate reductase: 122220036, DHFR.

## GPI-anchor biosynthesis, core oligosaccharide (module M00065, partly present)
(1) 1-Phosphatidyl-D-myo-inositol <=> (GlcNAc)1 (Ino-P)1. UDP-N-acetyl-D-glucosamine + 1-Phosphatidyl-D-myo-inositol <=> UDP + G00143 (R05916, EC 2.4.1.198). Catalysed by phosphatidylinositol N-acetylglucosaminyltransferase subunit H: PIGH (122222852); phosphatidylinositol N-acetylglucosaminyltransferase subunit C: PIGC (122211597); phosphatidylinositol N-acetylglucosaminyltransferase subunit Q: PIGQ (122209903); phosphatidylinositol N-acetylglucosaminyltransferase subunit P: PIGP (122229399); dolichol phosphate-mannose biosynthesis regulatory protein: DPM2 (122205402); phosphatidylinositol N-acetylglucosaminyltransferase subunit Y: PIGY (122218057).
(2) (GlcNAc)1 (Ino-P)1 <=> (GlcN)1 (Ino-P)1. G00143 + H2O <=> G00144 + Acetate (R05917, EC 3.5.1.89). Catalysed by N-acetylglucosaminylphosphatidylinositol deacetylase: PIGL (122207356).
(3) (GlcN)1 (Ino-P)1 <=> (GlcN)1 (Ino(acyl)-P)1. Reaction R05918. No gene is listed for this step.
(4) (GlcN)1 (Ino(acyl)-P)1 <=> (GlcN)1 (Ino(acyl)-P)1 (Man)1. Dolichyl phosphate D-mannose + G00145 <=> Dolichyl phosphate + G00146 (R05919, EC 2.4.1.-). Catalysed by GPI mannosyltransferase 1 subunit M: PIGM (122211709); GPI mannosyltransferase 1 subunit X: PIGX (122229290).
(5) (GlcN)1 (Ino(acyl)-P)1 (Man)1 <=> (GlcN)1 (Ino(acyl)-P)1 (Man)2. G00146 + Dolichyl phosphate D-mannose <=> G13128 + Dolichyl phosphate (R12350, EC 2.4.1.-). Catalysed by GPI mannosyltransferase 2: PIGV (122226596).
(6) (GlcN)1 (Ino(acyl)-P)1 (Man)2 <=> (GlcN)1 (Ino(acyl)-P)1 (Man)2 (EtN)1 (P)1. G13128 + Phosphatidylethanolamine <=> G00148 + 1,2-Diacyl-sn-glycerol (R12351, EC 2.7.-.-). Catalysed by GPI ethanolamine phosphate transferase 1: PIGN (122203476).
(7) (GlcN)1 (Ino(acyl)-P)1 (Man)2 (EtN)1 (P)1 <=> (GlcN)1 (Ino(acyl)-P)1 (Man)3 (EtN)1 (P)1. Dolichyl phosphate D-mannose + G00148 <=> Dolichyl phosphate + G00149 (R05922, EC 2.4.1.-). Catalysed by GPI mannosyltransferase 3: PIGB (122222010).
(8) (GlcN)1 (Ino(acyl)-P)1 (Man)3 (EtN)1 (P)1 <=> (GlcN)1 (Ino(acyl)-P)1 (Man)3 (EtN)2 (P)2. Phosphatidylethanolamine + G00149 <=> 1,2-Diacyl-sn-glycerol + G13044 (R08107, EC 2.7.-.-). Catalysed by GPI ethanolamine phosphate transferase 2/3 subunit F: PIGF (122216018); GPI ethanolamine phosphate transferase 3 subunit O: PIGO (122205632).
(9) (GlcN)1 (Ino(acyl)-P)1 (Man)3 (EtN)2 (P)2 <=> (GlcN)1 (Ino(acyl)-P)1 (Man)3 (EtN)3 (P)3. Phosphatidylethanolamine + G13044 <=> 1,2-Diacyl-sn-glycerol + G13152 (R12702, EC 2.7.-.-). Catalysed by GPI ethanolamine phosphate transferase 2/3 subunit F: PIGF; ethanolamine phosphate transferase 2 subunit G: PIGG (122218715).

## Heparan sulfate degradation (module M00078, partly present)
(1) Heparan sulfate <=> (GlcA)2 (GlcN)1 (GlcNAc)1 (LIdoA)1 (S)4. Heparan sulfate + H2O <=> Heparan sulfate + G13034 (R07811, EC 3.2.1.166, 3.2.1.-). Catalysed by heparanase: HPSE (122218085); heparanase 2: HPSE2 (122201922).
(2) (GlcA)2 (GlcN)1 (GlcNAc)1 (LIdoA)1 (S)4 <=> (GlcA)2 (GlcN)1 (GlcNAc)1 (LIdoA)1 (S)3. Reaction R07812. No gene is listed for this step.
(3) (GlcA)2 (GlcN)1 (GlcNAc)1 (LIdoA)1 (S)3 <=> (GlcA)2 (GlcN)1 (GlcNAc)1 (S)3. G13035 + H2O <=> G13036 + L-Iduronic acid (R07813, EC 3.2.1.76). Catalysed by L-iduronidase: IDUA (122218705).
(4) (GlcA)2 (GlcN)1 (GlcNAc)1 (S)3 <=> (GlcA)2 (GlcN)1 (GlcNAc)1 (S)2. G13036 + H2O <=> G13037 + Sulfate (R07814, EC 3.10.1.1). Catalysed by N-sulfoglucosamine sulfohydrolase: SGSH (122206132).
(5) (GlcA)2 (GlcN)1 (GlcNAc)1 (S)2 <=> (GlcA)2 (GlcNAc)2 (S)2. Acetyl-CoA + G13037 <=> CoA + G13038 (R07815, EC 2.3.1.78). Catalysed by heparan-alpha-glucosaminide N-acetyltransferase: HGSNAT (122217564).
(6) (GlcA)2 (GlcNAc)2 (S)2 <=> (GlcA)2 (GlcNAc)1 (S)2. G13038 + H2O <=> G13039 + N-Acetyl-D-glucosamine (R07816, EC 3.2.1.50). Catalysed by alpha-N-acetylglucosaminidase: NAGLU (122207155).
(7) (GlcA)2 (GlcNAc)1 (S)2 <=> (GlcA)2 (GlcNAc)1 (S)1. Reaction R07817. No gene is listed for this step.
(8) (GlcA)2 (GlcNAc)1 (S)1 <=> (GlcA)1 (GlcNAc)1 (S)1. G13040 + H2O <=> G09660 + D-Glucuronate (R07818, EC 3.2.1.31). Catalysed by beta-glucuronidase: GUSB.
(9) (GlcA)1 (GlcNAc)1 (S)1 <=> (GlcA)1 (GlcNAc)1. G09660 + H2O <=> G02632 + Sulfate (R07819, EC 3.1.6.14). Catalysed by N-acetylglucosamine-6-sulfatase: GNS.

## De novo pyrimidine biosynthesis, glutamine (+ PRPP) => UMP (module M00051, partly present)
(1) L-Glutamine <=> Carbamoyl phosphate. 2 ATP + L-Glutamine + HCO3- + H2O <=> 2 ADP + Orthophosphate + L-Glutamate + Carbamoyl phosphate (R00575, EC 6.3.5.5). Catalysed by carbamoyl-phosphate synthase / aspartate carbamoyltransferase / dihydroorotase: CAD (122216505).
(2) Carbamoyl phosphate <=> N-Carbamoyl-L-aspartate. Carbamoyl phosphate + L-Aspartate <=> Orthophosphate + N-Carbamoyl-L-aspartate (R01397, EC 2.1.3.2). Catalysed by carbamoyl-phosphate synthase / aspartate carbamoyltransferase / dihydroorotase: CAD.
(3) N-Carbamoyl-L-aspartate <=> (S)-Dihydroorotate. (S)-Dihydroorotate + H2O <=> N-Carbamoyl-L-aspartate (R01993, EC 3.5.2.3). Catalysed by carbamoyl-phosphate synthase / aspartate carbamoyltransferase / dihydroorotase: CAD.
(4) (S)-Dihydroorotate <=> Orotate. (S)-Dihydroorotate + Quinone <=> Orotate + Hydroquinone (R01868, EC 1.3.5.2). Catalysed by dihydroorotate dehydrogenase: DHODH (122209146).
(5) Orotate + 5-Phospho-alpha-D-ribose 1-diphosphate <=> Orotidine 5'-phosphate. Orotidine 5'-phosphate + Diphosphate <=> Orotate + 5-Phospho-alpha-D-ribose 1-diphosphate (R01870, EC 2.4.2.10). Catalysed by uridine monophosphate synthetase: UMPS (122230259).
(6) Orotidine 5'-phosphate <=> UMP. Orotidine 5'-phosphate <=> UMP + CO2 (R00965, EC 4.1.1.23). Catalysed by uridine monophosphate synthetase: UMPS.

## Malonate semialdehyde pathway, propanoyl-CoA => acetyl-CoA (module M00013, partly present)
(1) Propanoyl-CoA <=> Propenoyl-CoA. Electron-transferring flavoprotein + Propanoyl-CoA <=> Reduced electron-transferring flavoprotein + Propenoyl-CoA (R04432, EC 1.3.8.1). Catalysed by butyryl-CoA dehydrogenase: ACADS. Alternatively: Propanoyl-CoA + Oxygen <=> Propenoyl-CoA + Hydrogen peroxide (R12356, EC 1.3.3.6). Catalysed by acyl-CoA oxidase: ACOX1, ACOX3.
(2) Propenoyl-CoA <=> 3-Hydroxypropionyl-CoA. 3-Hydroxypropionyl-CoA <=> Propenoyl-CoA + H2O (R03045, EC 4.2.1.17). Catalysed by enoyl-CoA hydratase: ECHS1; enoyl-CoA hydratase / 3-hydroxyacyl-CoA dehydrogenase / 3,2-trans-enoyl-CoA isomerase: EHHADH; enoyl-CoA hydratase / long-chain 3-hydroxyacyl-CoA dehydrogenase: HADHA.
(3) 3-Hydroxypropionyl-CoA <=> 3-Hydroxypropanoate. 3-Hydroxypropanoate + CoA <=> 3-Hydroxypropionyl-CoA + H2O (R03158, EC 3.1.2.4). Catalysed by 3-hydroxyisobutyryl-CoA hydrolase: HIBCH (122226388).
(4) 3-Hydroxypropanoate <=> 3-Oxopropanoate. Reaction R01608. No gene is listed for this step.
(5) 3-Oxopropanoate <=> Acetyl-CoA. 3-Oxopropanoate + CoA + NAD+ <=> Acetyl-CoA + CO2 + NADH + H+ (R00705, EC 1.2.1.18, 1.2.1.27). Catalysed by malonate-semialdehyde dehydrogenase (acetylating) / methylmalonate-semialdehyde dehydrogenase: ALDH6A1 (122222928). Alternatively: 3-Oxopropanoate + CoA + NADP+ <=> Acetyl-CoA + CO2 + NADPH + H+ (R00706, EC 1.2.1.18). Catalysed by malonate-semialdehyde dehydrogenase (acetylating) / methylmalonate-semialdehyde dehydrogenase: ALDH6A1.

## Purine degradation, xanthine => urea (module M00546, partly present)
(1) Xanthine <=> Urate. Reaction R02103 (122216452), as in step 7 of module M00958. Alternatively: Reaction R02107 (122216452), as in step 7 of module M00958.
(2) Urate <=> 5-Hydroxyisourate. Urate + Oxygen + H2O <=> 5-Hydroxyisourate + Hydrogen peroxide (R02106, EC 1.7.3.3). Catalysed by urate oxidase: 122227725.
(3) 5-Hydroxyisourate <=> 5-Hydroxy-2-oxo-4-ureido-2,5-dihydro-1H-imidazole-5-carboxylate. 5-Hydroxyisourate + H2O <=> 5-Hydroxy-2-oxo-4-ureido-2,5-dihydro-1H-imidazole-5-carboxylate (R06601, EC 3.5.2.17). Catalysed by 5-hydroxyisourate hydrolase: 122209214.
(4) 5-Hydroxy-2-oxo-4-ureido-2,5-dihydro-1H-imidazole-5-carboxylate <=> (S)-Allantoin. 5-Hydroxy-2-oxo-4-ureido-2,5-dihydro-1H-imidazole-5-carboxylate <=> (S)-Allantoin + CO2 (R06604, EC 4.1.1.97). Catalysed by 2-oxo-4-hydroxy-4-carboxy-5-ureidoimidazoline decarboxylase: URAD (122198812).
(5) (S)-Allantoin <=> Allantoate. Reaction R02425. No gene is listed for this step.
(6) Allantoate <=> Urea. Allantoate + H2O <=> (S)-Ureidoglycolate + Urea (R02422, EC 3.5.3.4). Catalysed by allantoicase: ALLC (122216657).

## Heme biosynthesis, bacteria, glutamyl-tRNA => coproporphyrin III => heme (module M00926, partly present)
(1) L-Glutamyl-tRNA(Glu) <=> (S)-4-Amino-5-oxopentanoate. Reaction R04109. No gene is listed for this step.
(2) (S)-4-Amino-5-oxopentanoate <=> 5-Aminolevulinate. Reaction R02272. No gene is listed for this step.
(3) 5-Aminolevulinate <=> Porphobilinogen. Reaction R00036 (ALAD), as in step 2 of module M00868.
(4) Porphobilinogen <=> Hydroxymethylbilane. Reaction R00084 (HMBS), as in step 3 of module M00868.
(5) Hydroxymethylbilane <=> Uroporphyrinogen III. Reaction R03165 (UROS), as in step 4 of module M00868.
(6) Uroporphyrinogen III <=> Coproporphyrinogen III. Reaction R03197 (UROD), as in step 5 of module M00868.
(7) Coproporphyrinogen III <=> Coproporphyrin III. Coproporphyrinogen III + 3 Oxygen <=> Coproporphyrin III + 3 Hydrogen peroxide (R04178, EC 1.3.3.15). Catalysed by protoporphyrinogen/coproporphyrinogen III oxidase: PPOX.
(8) Coproporphyrin III <=> Fe-coproporphyrin III. Fe-coproporphyrin III + 2 H+ <=> Coproporphyrin III + Fe2+ (R11329, EC 4.99.1.9). Catalysed by protoporphyrin/coproporphyrin ferrochelatase: FECH.
(9) Fe-coproporphyrin III <=> Heme. Reaction R11522. No gene is listed for this step.

## Tyrosine degradation, tyrosine => homogentisate (module M00044, partly present)
(1) L-Tyrosine <=> 3-(4-Hydroxyphenyl)pyruvate. L-Tyrosine + 2-Oxoglutarate <=> 3-(4-Hydroxyphenyl)pyruvate + L-Glutamate (R00734, EC 2.6.1.1, 2.6.1.5). Catalysed by tyrosine aminotransferase: TAT; aspartate aminotransferase, cytoplasmic: GOT1 (122202246), GOT1L1 (122217623); aspartate aminotransferase, mitochondrial: GOT2 (122208427). Alternatively: L-Tyrosine + H2O + Oxygen <=> 3-(4-Hydroxyphenyl)pyruvate + Ammonia + Hydrogen peroxide (R00729, EC 1.4.3.2). Catalysed by L-amino-acid oxidase: IL4I1 (122207689), 122225863.
(2) 3-(4-Hydroxyphenyl)pyruvate <=> Homogentisate. Reaction R02521. No gene is listed for this step.
(3) Homogentisate <=> 4-Maleylacetoacetate. Homogentisate + Oxygen <=> 4-Maleylacetoacetate (R02519, EC 1.13.11.5). Catalysed by homogentisate 1,2-dioxygenase: HGD (122198678).
(4) 4-Maleylacetoacetate <=> 4-Fumarylacetoacetate (R03181, EC 5.2.1.2). Catalysed by maleylacetoacetate isomerase: GSTZ1 (122222982).
(5) 4-Fumarylacetoacetate <=> Acetoacetate + Fumarate. Acetoacetate + Fumarate <=> 4-Fumarylacetoacetate + H2O (R01364, EC 3.7.1.2). Catalysed by fumarylacetoacetase: FAH (122221516).

## NAD biosynthesis, aspartate => quinolinate => NAD (module M00115, partly present)
(1) L-Aspartate <=> Iminoaspartate. L-Aspartate + NAD+ <=> Iminoaspartate + NADH + H+ (R07410, EC 1.4.1.21). Catalysed by aspartate dehydrogenase: ASPDH (122208876). Alternatively: L-Aspartate + NADP+ <=> Iminoaspartate + NADPH + H+ (R07407, EC 1.4.1.21). Catalysed by aspartate dehydrogenase: ASPDH.
(2) Iminoaspartate <=> Quinolinate. Reaction R04292. No gene is listed for this step.
(3) Quinolinate <=> Nicotinate D-ribonucleotide. Reaction R03348 (QPRT), as in step 7 of module M00912.
(4) Nicotinate D-ribonucleotide <=> Deamino-NAD+. Reaction R03005 (NMNAT2, NMNAT1, NMNAT3), as in step 8 of module M00912.
(5) Deamino-NAD+ <=> NAD+. Reaction R00257 (NADSYN1), as in step 9 of module M00912.

## Urea cycle (module M00029, partly present)
(1) Ammonia <=> Carbamoyl phosphate. 2 ATP + Ammonia + CO2 + H2O <=> 2 ADP + Orthophosphate + Carbamoyl phosphate (R00149, EC 6.3.4.16). Catalysed by carbamoyl-phosphate synthase (ammonia): CPS1 (122226581).
(2) Carbamoyl phosphate + L-Ornithine <=> L-Citrulline. Reaction R01398. No gene is listed for this step.
(3) L-Citrulline + L-Aspartate <=> N-(L-Arginino)succinate. ATP + L-Citrulline + L-Aspartate <=> AMP + Diphosphate + N-(L-Arginino)succinate (R01954, EC 6.3.4.5). Catalysed by argininosuccinate synthase: ASS1 (122205381).
(4) N-(L-Arginino)succinate <=> L-Arginine + Fumarate. N-(L-Arginino)succinate <=> Fumarate + L-Arginine (R01086, EC 4.3.2.1). Catalysed by argininosuccinate lyase: ASL (122210172).
(5) L-Arginine <=> L-Ornithine + Urea. Reaction R00551 (ARG1, ARG2), as in step 1 of module M00134.

## N-glycan precursor trimming (module M00073, partly present)
(1) (Glc)3 (GlcNAc)2 (Man)9 (Asn)1 <=> (Glc)2 (GlcNAc)2 (Man)9 (Asn)1. H2O + G00009 <=> beta-D-Glucose + G00171 (R05979, EC 3.2.1.106). Catalysed by mannosyl-oligosaccharide glucosidase: MOGS (122216220).
(2) (Glc)2 (GlcNAc)2 (Man)9 (Asn)1 <=> (Glc)1 (GlcNAc)2 (Man)9 (Asn)1. H2O + G00171 <=> D-Glucose + G00010 (R05980, EC 3.2.1.207). Catalysed by mannosyl-oligosaccharide alpha-1,3-glucosidase: GANAB (122199622).
(3) (Glc)1 (GlcNAc)2 (Man)9 (Asn)1 <=> (GlcNAc)2 (Man)9 (Asn)1. H2O + G00010 <=> D-Glucose + G00011 (R05981, EC 3.2.1.207). Catalysed by mannosyl-oligosaccharide alpha-1,3-glucosidase: GANAB.
(4) (GlcNAc)2 (Man)9 (Asn)1 <=> (GlcNAc)2 (Man)8 (Asn)1. Reaction R06722. No gene is listed for this step.
(5) (GlcNAc)2 (Man)8 (Asn)1 <=> (GlcNAc)2 (Man)5 (Asn)1. G10694 + 3 H2O <=> G00012 + 3 D-Mannose (R12479, EC 3.2.1.113). Catalysed by mannosyl-oligosaccharide alpha-1,2-mannosidase: MAN1A1 (122220340), MAN1C1 (122228313), MAN1A2 (122228533).

## Lipoic acid biosynthesis, plants and bacteria, octanoyl-ACP => dihydrolipoyl-E2/H (module M00881, partly present)
(1) Octanoyl-[acp] <=> [Lipoyl-carrier protein E2]-N6-octanoyl-L-lysine. Octanoyl-[acp] + Lipoyl-carrier protein E2 <=> [Lipoyl-carrier protein E2]-N6-octanoyl-L-lysine + Acyl-carrier protein (R12427, EC 2.3.1.181). Catalysed by lipoyltransferase 1: LIPT1.
(2) [Lipoyl-carrier protein E2]-N6-octanoyl-L-lysine <=> Enzyme N6-(dihydrolipoyl)lysine. [Lipoyl-carrier protein E2]-N6-octanoyl-L-lysine + [Fe-S] cluster scaffold protein carrying a [4Fe-4S]2+ cluster + 2 S-Adenosyl-L-methionine + 2 Reduced [2Fe-2S] ferredoxin + 8 H+ <=> Enzyme N6-(dihydrolipoyl)lysine + [Fe-S] cluster scaffold protein + 2 Hydrogen sulfide + 4 Fe2+ + 2 L-Methionine + 2 5'-Deoxyadenosine + 2 Oxidized [2Fe-2S] ferredoxin (R12423, EC 2.8.1.8). Catalysed by lipoyl synthase: LIAS.
(3) From the substrate of step 1: Octanoyl-[acp] <=> [Glycine cleavage system H]-N6-octanoyl-L-lysine. Reaction R12428 (LIPT2), as in step 1 of module M00883.
(4) [Glycine cleavage system H]-N6-octanoyl-L-lysine <=> Dihydrolipoylprotein. Reaction R12424 (LIAS), as in step 2 of module M00883.

## Melatonin biosynthesis, animals, tryptophan => serotonin => melatonin (module M00037, partly present)
(1) L-Tryptophan <=> 5-Hydroxy-L-tryptophan. Tetrahydrobiopterin + L-Tryptophan + Oxygen <=> 5-Hydroxy-L-tryptophan + Dihydrobiopterin + H2O (R01814, EC 1.14.16.4). Catalysed by tryptophan 5-monooxygenase: TPH1 (122200128), TPH2 (122223676).
(2) 5-Hydroxy-L-tryptophan <=> Serotonin. 5-Hydroxy-L-tryptophan <=> Serotonin + CO2 (R02701, EC 4.1.1.28). Catalysed by aromatic-L-amino-acid/L-tryptophan decarboxylase: DDC.
(3) Serotonin <=> N-Acetylserotonin. Reaction R02911. No gene is listed for this step.
(4) N-Acetylserotonin <=> Melatonin. S-Adenosyl-L-methionine + N-Acetylserotonin <=> S-Adenosyl-L-homocysteine + Melatonin (R03130, EC 2.1.1.4). Catalysed by acetylserotonin O-methyltransferase: ASMT (122212678).

## C21-Steroid hormone biosynthesis, progesterone => corticosterone/aldosterone (module M00108, partly present)
(1) Progesterone <=> 11-Deoxycorticosterone. Progesterone + [Reduced NADPH---hemoprotein reductase] + Oxygen <=> 11-Deoxycorticosterone + [Oxidized NADPH---hemoprotein reductase] + H2O (R02213, EC 1.14.14.16). Catalysed by steroid 21-monooxygenase: 122219727.
(2) 11-Deoxycorticosterone <=> Corticosterone. 11-Deoxycorticosterone + 2 Reduced ferredoxin + Oxygen + 2 H+ <=> Corticosterone + 2 Oxidized ferredoxin + H2O (R03851, EC 1.14.15.4). Catalysed by steroid 11beta-monooxygenase: 122210855.
(3) Corticosterone <=> 18-Hydroxycorticosterone. Reaction R03262. No gene is listed for this step.
(4) 18-Hydroxycorticosterone <=> Aldosterone. Reaction R03263. No gene is listed for this step.

## Phosphatidylethanolamine (PE) biosynthesis, PA => PS => PE (module M00093, partly present)
(1) Phosphatidate <=> CDP-diacylglycerol. CTP + Phosphatidate <=> Diphosphate + CDP-diacylglycerol (R01799, EC 2.7.7.41). Catalysed by phosphatidate cytidylyltransferase: CDS2 (122215785), CDS1 (122218078).
(2) CDP-diacylglycerol <=> Phosphatidylserine. Reaction R01800. No gene is listed for this step.
(3) Phosphatidylserine <=> Phosphatidylethanolamine. Phosphatidylserine <=> Phosphatidylethanolamine + CO2 (R02055, EC 4.1.1.65). Catalysed by phosphatidylserine decarboxylase: PISD (122202999).

## Further reactions
Obtusifoliol <=> 4alpha-Methyl-5alpha-ergosta-8,14,24(28)-trien-3beta-ol. Obtusifoliol + 3 [Reduced NADPH---hemoprotein reductase] + 3 Oxygen <=> 4alpha-Methyl-5alpha-ergosta-8,14,24(28)-trien-3beta-ol + Formate + 3 [Oxidized NADPH---hemoprotein reductase] + 4 H2O (R05731, EC 1.14.14.154). Catalysed by sterol 14alpha-demethylase: 122207520.
4alpha-Methyl-5alpha-ergosta-8,14,24(28)-trien-3beta-ol <=> 4alpha-Methylfecosterol. 4alpha-Methyl-5alpha-ergosta-8,14,24(28)-trien-3beta-ol + NADPH + H+ <=> 4alpha-Methylfecosterol + NADP+ (R07483, EC 1.3.1.70). Catalysed by Delta14-sterol reductase: TM7SF2.
Delta7-Avenasterol <=> 5-Dehydroavenasterol. Delta7-Avenasterol + 2 Ferrocytochrome b5 + Oxygen + 2 H+ <=> 5-Dehydroavenasterol + 2 Ferricytochrome b5 + 2 H2O (R07486, EC 1.14.19.20). Catalysed by Delta7-sterol 5-desaturase: SC5D.
5-Dehydroavenasterol <=> Isofucosterol (R07487, EC 1.3.1.21). Catalysed by 7-dehydrocholesterol reductase: DHCR7.
Isofucosterol <=> beta-Sitosterol. Isofucosterol + NADPH + H+ <=> beta-Sitosterol + NADP+ (R07488, EC 1.3.1.-). Catalysed by Delta24-sterol reductase: DHCR24.
Episterol <=> 5-Dehydroepisterol. Episterol + 2 Ferrocytochrome b5 + Oxygen + 2 H+ <=> 5-Dehydroepisterol + 2 Ferricytochrome b5 + 2 H2O (R07491, EC 1.14.19.20). Catalysed by Delta7-sterol 5-desaturase: SC5D.
5-Dehydroepisterol <=> 24-Methylenecholesterol (R07492, EC 1.3.1.21). Catalysed by 7-dehydrocholesterol reductase: DHCR7.
24-Methylenecholesterol <=> Campesterol. 24-Methylenecholesterol + NADPH + H+ <=> Campesterol + NADP+ (R07493, EC 1.3.1.-). Catalysed by Delta24-sterol reductase: DHCR24.
(3S)-Citramalyl-CoA <=> Acetyl-CoA + Pyruvate (R00237, EC 4.1.3.25). Catalysed by (S)-citramalyl-CoA lyase: CLYBL (122214484).
OPC8-CoA <=> trans-2-Enoyl-OPC8-CoA. OPC8-CoA + FAD <=> trans-2-Enoyl-OPC8-CoA + FADH2 (R07888, EC 1.3.3.6). Catalysed by acyl-CoA oxidase: ACOX1, ACOX3.
3-Oxo-OPC8-CoA <=> OPC6-CoA. OPC6-CoA + Acetyl-CoA <=> CoA + 3-Oxo-OPC8-CoA (R07891, EC 2.3.1.16). Catalysed by acetyl-CoA acyltransferase 1: ACAA1.
OPC6-CoA <=> trans-2-Enoyl-OPC6-CoA. OPC6-CoA + FAD <=> trans-2-Enoyl-OPC6-CoA + FADH2 (R07892, EC 1.3.3.6). Catalysed by acyl-CoA oxidase: ACOX1, ACOX3.
3-Oxo-OPC6-CoA <=> OPC4-CoA. OPC4-CoA + Acetyl-CoA <=> CoA + 3-Oxo-OPC6-CoA (R07895, EC 2.3.1.16). Catalysed by acetyl-CoA acyltransferase 1: ACAA1.
OPC4-CoA <=> trans-2-Enoyl-OPC4-CoA. OPC4-CoA + FAD <=> trans-2-Enoyl-OPC4-CoA + FADH2 (R07896, EC 1.3.3.6). Catalysed by acyl-CoA oxidase: ACOX1, ACOX3.
3-Oxo-OPC4-CoA <=> (+)-7-Isojasmonic acid CoA. (+)-7-Isojasmonic acid CoA + Acetyl-CoA <=> CoA + 3-Oxo-OPC4-CoA (R07899, EC 2.3.1.16). Catalysed by acetyl-CoA acyltransferase 1: ACAA1.
Pyruvate <=> Oxaloacetate. ATP + Pyruvate + HCO3- <=> ADP + Orthophosphate + Oxaloacetate (R00344, EC 6.4.1.1). Catalysed by pyruvate carboxylase: PC (122199624).
Citrate <=> Acetyl-CoA. ATP + Citrate + CoA <=> ADP + Orthophosphate + Acetyl-CoA + Oxaloacetate (R00352, EC 2.3.3.8). Catalysed by ATP citrate (pro-S)-lyase: ACLY (122207248).
(2S)-Ethylmalonyl-CoA <=> (2R)-Ethylmalonyl-CoA (R09979, EC 5.1.99.1). Catalysed by methylmalonyl-CoA/ethylmalonyl-CoA epimerase: MCEE.
2-Oxoglutarate <=> L-Glutamate. L-Glutamate + NADP+ + H2O <=> 2-Oxoglutarate + Ammonia + NADPH + H+ (R00248, EC 1.4.1.3). Catalysed by glutamate dehydrogenase (NAD(P)+): GLUD1 (122202012), 122203223.
D-Erythrose 4-phosphate + Glycerone phosphate <=> Sedoheptulose 1,7-bisphosphate. Sedoheptulose 1,7-bisphosphate <=> Glycerone phosphate + D-Erythrose 4-phosphate (R01829, EC 4.1.2.13). Catalysed by fructose-bisphosphate aldolase, class I: ALDOB, ALDOC, ALDOA.
3-Methyl-2-oxobutanoic acid <=> L-Valine. L-Valine + 2-Oxoglutarate <=> 3-Methyl-2-oxobutanoic acid + L-Glutamate (R01214, EC 2.6.1.42). Catalysed by branched-chain amino acid aminotransferase: BCAT2, BCAT1.
(S)-3-Methyl-2-oxopentanoic acid <=> L-Isoleucine. L-Isoleucine + 2-Oxoglutarate <=> (S)-3-Methyl-2-oxopentanoic acid + L-Glutamate (R02199, EC 2.6.1.42). Catalysed by branched-chain amino acid aminotransferase: BCAT2, BCAT1.
D-Glycerate <=> 2-Phospho-D-glycerate. D-Glycerate + ATP <=> 2-Phospho-D-glycerate + ADP (R08572, EC 2.7.1.165). Catalysed by glycerate 2-kinase: GLYCTK (122214429).
L-Glutamate <=> L-Glutamyl-tRNA(Glu). tRNA(Glu) + L-Glutamate + ATP <=> L-Glutamyl-tRNA(Glu) + Diphosphate + AMP (R05578, EC 6.1.1.17). Catalysed by glutamyl-tRNA synthetase: EARS2 (122209573); bifunctional glutamyl/prolyl-tRNA synthetase: EPRS1 (122211678).
Malonyl-[acp] methyl ester <=> 3-Ketoglutaryl-[acp] methyl ester. Malonyl-[acp] methyl ester + Malonyl-[acyl-carrier protein] <=> 3-Ketoglutaryl-[acp] methyl ester + CO2 + Acyl-carrier protein (R10115, EC 2.3.1.179). Catalysed by 3-oxoacyl-[acyl-carrier-protein] synthase II: OXSM.
Glutaryl-[acp] methyl ester <=> 3-Ketopimeloyl-[acp] methyl ester. Glutaryl-[acp] methyl ester + Malonyl-[acyl-carrier protein] <=> 3-Ketopimeloyl-[acp] methyl ester + CO2 + Acyl-carrier protein (R10119, EC 2.3.1.179). Catalysed by 3-oxoacyl-[acyl-carrier-protein] synthase II: OXSM.
Uridine <=> alpha-D-Ribose 1-phosphate. Uridine + Orthophosphate <=> Uracil + alpha-D-Ribose 1-phosphate (R01876, EC 2.4.2.3). Catalysed by uridine phosphorylase: UPP1 (122205355).
Riboflavin <=> FMN. ATP + Riboflavin <=> ADP + FMN (R00549, EC 2.7.1.26). Catalysed by riboflavin kinase: RFK (122205231).
FMN <=> FAD. ATP + FMN <=> Diphosphate + FAD (R00161, EC 2.7.7.2). Catalysed by FAD synthetase: FLAD1 (122212089).
L-Cystathionine <=> L-Homocysteine. L-Cystathionine + H2O <=> L-Homocysteine + Ammonia + Pyruvate (R01286, EC 4.4.1.13). Catalysed by kynurenine---oxoglutarate transaminase / cysteine-S-conjugate beta-lyase / glutamine---phenylpyruvate transaminase: KYAT1 (122204662), KYAT3 (122227895).
L-Homocysteine <=> L-Methionine. 5-Methyltetrahydrofolate + L-Homocysteine <=> Tetrahydrofolate + L-Methionine (R00946, EC 2.1.1.13). Catalysed by 5-methyltetrahydrofolate--homocysteine methyltransferase: MTR (122202737).
Cob(II)yrinate a,c diamide <=> Adenosyl cobyrinate a,c diamide. 2 ATP + 2 Cob(II)yrinate a,c diamide + [Reduced NADPH---hemoprotein reductase] <=> 2 Triphosphate + 2 Adenosyl cobyrinate a,c diamide + [Oxidized NADPH---hemoprotein reductase] (R12184, EC 2.5.1.17). Catalysed by cob(I)alamin adenosyltransferase: MMAB (122203398).
5-Carboxy-2-pentenoyl-CoA <=> (3S)-3-Hydroxyadipyl-CoA. 5-Carboxy-2-pentenoyl-CoA + H2O <=> (3S)-3-Hydroxyadipyl-CoA (R06942, EC 4.2.1.17). Catalysed by enoyl-CoA hydratase: ECHS1; enoyl-CoA hydratase / 3-hydroxyacyl-CoA dehydrogenase / 3,2-trans-enoyl-CoA isomerase: EHHADH; enoyl-CoA hydratase / long-chain 3-hydroxyacyl-CoA dehydrogenase: HADHA.
(3S)-3-Hydroxyadipyl-CoA <=> 3-Oxoadipyl-CoA. (3S)-3-Hydroxyadipyl-CoA + NAD+ <=> 3-Oxoadipyl-CoA + NADH + H+ (R06941, EC 1.1.1.35). Catalysed by 3-hydroxyacyl-CoA dehydrogenase: HADH; enoyl-CoA hydratase / 3-hydroxyacyl-CoA dehydrogenase / 3,2-trans-enoyl-CoA isomerase: EHHADH.
D-Fructose 6-phosphate <=> D-Mannose 6-phosphate. D-Mannose 6-phosphate <=> D-Fructose 6-phosphate (R00772, EC 5.3.1.8). Catalysed by mannose-6-phosphate isomerase: MPI (122221786).
L-Galactose <=> L-Galactono-1,4-lactone. L-Galactose + NAD+ <=> L-Galactono-1,4-lactone + NADH + H+ (R07675, EC 1.1.1.122). Catalysed by D-threo-aldose 1-dehydrogenase: HSD17B14 (122208652).
Oxaloacetate <=> L-Aspartate. L-Aspartate + 2-Oxoglutarate <=> Oxaloacetate + L-Glutamate (R00355, EC 2.6.1.1). Catalysed by aspartate aminotransferase, cytoplasmic: GOT1, GOT1L1; aspartate aminotransferase, mitochondrial: GOT2.
Pyruvate <=> L-Alanine. L-Alanine + 2-Oxoglutarate <=> Pyruvate + L-Glutamate (R00258, EC 2.6.1.2). Catalysed by alanine transaminase: GPT2 (122208347), GPT (122210962).
L-Glutamate <=> N-Acetyl-L-glutamate. Acetyl-CoA + L-Glutamate <=> CoA + N-Acetyl-L-glutamate (R00259, EC 2.3.1.1). Catalysed by N-acetylglutamate synthase: NAGS (122206878).
7,8-Dihydroneopterin 3'-triphosphate <=> 6-Carboxy-5,6,7,8-tetrahydropterin. 7,8-Dihydroneopterin 3'-triphosphate + H2O <=> 6-Carboxy-5,6,7,8-tetrahydropterin + Acetaldehyde + Triphosphate (R09959, EC 4.1.2.50). Catalysed by 6-pyruvoyltetrahydropterin/6-carboxytetrahydropterin synthase: PTS.
Acetate <=> Acetyl-CoA. ATP + Acetate + CoA <=> AMP + Diphosphate + Acetyl-CoA (R00235, EC 6.2.1.1). Catalysed by acetyl-CoA synthetase: ACSS2 (122215627), ACSS1 (122215886).
L-Gulono-1,4-lactone <=> L-xylo-Hexulonolactone. L-Gulono-1,4-lactone + Oxygen <=> L-xylo-Hexulonolactone + Hydrogen peroxide (R03184, EC 1.1.3.8). Catalysed by L-gulonolactone oxidase: 122218367.
2-Oxo-3-hydroxy-4-phosphobutanoate <=> O-Phospho-4-hydroxy-L-threonine. O-Phospho-4-hydroxy-L-threonine + 2-Oxoglutarate <=> 2-Oxo-3-hydroxy-4-phosphobutanoate + L-Glutamate (R05085, EC 2.6.1.52). Catalysed by phosphoserine aminotransferase: 122205170.
Pyridoxine phosphate <=> Pyridoxal phosphate. Pyridoxine phosphate + Oxygen <=> Hydrogen peroxide + Pyridoxal phosphate (R00278, EC 1.4.3.5). Catalysed by pyridoxamine 5'-phosphate oxidase: PNPO (122205946).
Thiamin monophosphate <=> Thiamine. Thiamin monophosphate + H2O <=> Thiamine + Orthophosphate (R02135, EC 3.1.3.1). Catalysed by alkaline phosphatase: ALPL, ALPI.
Thiamine <=> Thiamin diphosphate. ATP + Thiamine <=> AMP + Thiamin diphosphate (R00619, EC 2.7.6.2). Catalysed by thiamine pyrophosphokinase: TPK1 (122212948).
L-Tryptophan <=> Tryptamine. L-Tryptophan <=> Tryptamine + CO2 (R00685, EC 4.1.1.105, 4.1.1.28). Catalysed by aromatic-L-amino-acid/L-tryptophan decarboxylase: DDC.
2-trans,6-trans-Farnesal <=> Farnesoic acid. 2-trans,6-trans-Farnesal + NAD+ + H2O <=> Farnesoic acid + NADH + H+ (R08146, EC 1.2.1.3). Catalysed by aldehyde dehydrogenase (NAD+): ALDH2 (122204269), ALDH1B1 (122205191), ALDH3A2 (122206227), ALDH16A1 (122207912).
L-Threonine <=> 2-Oxobutanoate. L-Threonine <=> 2-Oxobutanoate + Ammonia (R00996, EC 4.3.1.19). Catalysed by L-serine/L-threonine ammonia-lyase: SDSL (122203904), SDS (122204055).
L-Cystathionine <=> L-Cysteine. L-Cystathionine + H2O <=> L-Cysteine + Ammonia + 2-Oxobutanoate (R01001, EC 4.4.1.1). Catalysed by cystathionine gamma-lyase: CTH (122228162).
L-Tyrosine <=> Tyramine. L-Tyrosine <=> Tyramine + CO2 (R00736, EC 4.1.1.28). Catalysed by aromatic-L-amino-acid/L-tryptophan decarboxylase: DDC.
Ammonia <=> L-Glutamine. ATP + L-Glutamate + Ammonia <=> ADP + Orthophosphate + L-Glutamine (R00253, EC 6.3.1.2). Catalysed by glutamine synthetase: 122211249, GLUL (122211577).
(2R)-3-Sulfolactate <=> 3-Sulfopyruvate. (2R)-3-Sulfolactate + NAD+ <=> 3-Sulfopyruvate + NADH + H+ (R07136, EC 1.1.1.37). Catalysed by malate dehydrogenase: MDH1; malate dehydrogenase: MDH2.
N-Acetylornithine <=> L-Ornithine. N-Acetylornithine + H2O <=> Acetate + L-Ornithine (R00669, EC 3.5.1.14). Catalysed by aminoacylase: ACY1 (122214416).
L-Aspartate <=> beta-Alanine. L-Aspartate <=> beta-Alanine + CO2 (R00489, EC 4.1.1.15). Catalysed by glutamate decarboxylase: 122203156, GAD2, GAD1.
(GalNAc)2 (GlcA)1 (LIdoA)1 (S)2 <=> (GalNAc)2 (GlcA)1 (S)2. G13042 + H2O <=> G12336 + L-Iduronic acid (R07822, EC 3.2.1.76). Catalysed by L-iduronidase: IDUA.
Acetoacetate <=> (R)-3-Hydroxybutanoate. (R)-3-Hydroxybutanoate + NAD+ <=> Acetoacetate + NADH + H+ (R01361, EC 1.1.1.30). Catalysed by 3-hydroxybutyrate dehydrogenase: BDH1 (122229786).
Sarcosine <=> Glycine. Sarcosine + H2O + Oxygen <=> Glycine + Formaldehyde + Hydrogen peroxide (R00610, EC 1.5.3.1). Catalysed by sarcosine oxidase / L-pipecolate oxidase: PIPOX (122206846).
L-Serine <=> Pyruvate. L-Serine <=> Pyruvate + Ammonia (R00220, EC 4.3.1.17, 4.3.1.19). Catalysed by L-serine/L-threonine ammonia-lyase: SDSL, SDS.
